Transport, extracellular in Lactobacillus coryniformis subsp. coryniformis CECT 5711 (part 2 of 2)
Subsystem of AGORA 1.03 Lactobacillus coryniformis subsp. coryniformis CECT 5711, a genome-scale metabolic model of Lactobacillus coryniformis subsp. coryniformis CECT 5711. It holds 159 reactions and 140 genes.

82. Heme transport via ABC system (HEMEti), EC 3.6.3.41
   ATP [cytosol] + H2O [cytosol] + Protoheme [extracellular space] -> ADP [cytosol] + H+ [cytosol] + Protoheme [cytosol] + phosphate [cytosol]
   Genes: unknown gene

83. hexanesulfonate transport via ABC system (HEXSabc)
   ATP [cytosol] + H2O [cytosol] + hexanesulfonate [extracellular space] -> ADP [cytosol] + H+ [cytosol] + hexanesulfonate [cytosol] + phosphate [cytosol]
   Genes: g.25201.CDS.1864 and (g.25201.CDS.1289 or g.25201.CDS.1212) and g.25201.CDS.1986

84. Mercury (Hg+2) ABC transporter (HG2abc)
   ATP [cytosol] + H2O [cytosol] + Hg2+ [cytosol] -> ADP [cytosol] + H+ [cytosol] + Hg2+ [extracellular space] + phosphate [cytosol]
   Genes: g.25201.CDS.1470 or g.25201.CDS.2274 or g.25201.CDS.747 or g.25201.CDS.2733 or g.25201.CDS.1627 or g.25201.CDS.2788 or g.25201.CDS.2474 or g.25201.CDS.1138 or g.25201.CDS.674

85. L-histidine reversible transport via proton symport (HISt2r)
   H+ [extracellular space] + L-histidine [extracellular space] <-> H+ [cytosol] + L-histidine [cytosol]

86. Hypoxanthine Transport (HYXNt)
   Hypoxanthine [extracellular space] <-> Hypoxanthine [cytosol]
   Genes: g.25201.CDS.643 or g.25201.CDS.1927 or g.25201.CDS.2319

87. L-isoleucine transport via ABC system (ILEabc)
   ATP [cytosol] + H2O [cytosol] + L-isoleucine [extracellular space] -> ADP [cytosol] + H+ [cytosol] + L-isoleucine [cytosol] + phosphate [cytosol]
   Genes: g.25201.CDS.82 or g.25201.CDS.699 or g.25201.CDS.816 or g.25201.CDS.659 or g.25201.CDS.490

88. L-isoleucine reversible transport via proton symport (ILEt2r)
   H+ [extracellular space] + L-isoleucine [extracellular space] <-> H+ [cytosol] + L-isoleucine [cytosol]
   Genes: g.25201.CDS.1337 or g.25201.CDS.145

89. isethionate transport via ABC system (ISETACabc)
   ATP [cytosol] + H2O [cytosol] + Isethionic acid [extracellular space] -> ADP [cytosol] + H+ [cytosol] + Isethionic acid [cytosol] + phosphate [cytosol]
   Genes: (g.25201.CDS.1212 or g.25201.CDS.1289) and g.25201.CDS.1986 and g.25201.CDS.1864

90. L-cysteate transport via ABC system (LCYSTabc)
   L-cysteate(1-) [extracellular space] + ATP [cytosol] + H2O [cytosol] -> L-cysteate(1-) [cytosol] + ADP [cytosol] + H+ [cytosol] + phosphate [cytosol]
   Genes: g.25201.CDS.1986 and (g.25201.CDS.1212 or g.25201.CDS.1289) and g.25201.CDS.1864

91. L-leucine transport via ABC system (LEUabc)
   ATP [cytosol] + H2O [cytosol] + L-leucine [extracellular space] -> ADP [cytosol] + H+ [cytosol] + L-leucine [cytosol] + phosphate [cytosol]
   Genes: g.25201.CDS.82 or g.25201.CDS.699 or g.25201.CDS.816 or g.25201.CDS.659 or g.25201.CDS.490

92. L-leucine reversible transport via proton symport (LEUt2r)
   H+ [extracellular space] + L-leucine [extracellular space] <-> H+ [cytosol] + L-leucine [cytosol]
   Genes: g.25201.CDS.1337 or g.25201.CDS.145

93. L-lysine reversible transport via proton symport (LYSt2r)
   H+ [extracellular space] + L-lysinium(1+) [extracellular space] <-> H+ [cytosol] + L-lysinium(1+) [cytosol]
   Genes: g.25201.CDS.1178

94. L-Lactate Reversible Transport via Proton Symport (L_LACt2r)
   H+ [extracellular space] + (S)-lactate [extracellular space] <-> H+ [cytosol] + (S)-lactate [cytosol]
   Genes: g.25201.CDS.935

95. maltohexaose transport via ABC system (MALTHXabc)
   ATP [cytosol] + H2O [cytosol] + Maltohexaose [extracellular space] -> ADP [cytosol] + H+ [cytosol] + Maltohexaose [cytosol] + phosphate [cytosol]
   Genes: g.25201.CDS.1903

96. Maltotriose transport via ABC system (MALTTRabc), EC 3.6.3
   ATP [cytosol] + H2O [cytosol] + maltotriose [extracellular space] -> ADP [cytosol] + H+ [cytosol] + maltotriose [cytosol] + phosphate [cytosol]
   Genes: g.25201.CDS.1903 and unknown genes

97. maltose transport via ABC system (MALTabc), EC 3.6.3.19
   ATP [cytosol] + H2O [cytosol] + Maltose [extracellular space] -> ADP [cytosol] + H+ [cytosol] + Maltose [cytosol] + phosphate [cytosol]
   Genes: g.25201.CDS.1903 or (g.25201.CDS.1217 and g.25201.CDS.1355 and g.25201.CDS.1502)

98. maltose transport via PEP:Pyr PTS (MALTpts)
   Maltose [extracellular space] + Phosphoenolpyruvate [cytosol] -> Maltose 6-phosphate [cytosol] + pyruvate [cytosol]
   Genes: (g.25201.CDS.1862 or g.25201.CDS.1168) and g.25201.CDS.920 and g.25201.CDS.36 and (g.25201.CDS.1168 or g.25201.CDS.1862)

99. mannotriose transport via ABC transporter (MANTRabc)
   ATP [cytosol] + H2O [cytosol] + mannotriose (beta-1,4) [extracellular space] -> ADP [cytosol] + H+ [cytosol] + mannotriose (beta-1,4) [cytosol] + phosphate [cytosol]

100. D-mannose transport via PEP:Pyr PTS (MANpts)
   D-Mannose [extracellular space] + Phosphoenolpyruvate [cytosol] -> D-Mannose 6-phosphate [cytosol] + pyruvate [cytosol]
   Genes: g.25201.CDS.1006 or ((g.25201.CDS.1504 or g.25201.CDS.1806 or g.25201.CDS.1405) and g.25201.CDS.36 and g.25201.CDS.1723 and g.25201.CDS.920 and (g.25201.CDS.1405 or g.25201.CDS.1806))

101. L-methionyl-L-alanine transport via ABC system (METALAabc)
   ATP [cytosol] + H2O [cytosol] + L-methionyl-L-alanine [extracellular space] -> ADP [cytosol] + H+ [cytosol] + L-methionyl-L-alanine [cytosol] + phosphate [cytosol]
   Genes: g.25201.CDS.784 or g.25201.CDS.537 or g.25201.CDS.732 or (g.25201.CDS.260 or g.25201.CDS.902 or g.25201.CDS.2131)

102. D-methionine transport via ABC system (METDabc)
   ATP [cytosol] + H2O [cytosol] + D-Methionine [extracellular space] -> ADP [cytosol] + H+ [cytosol] + D-Methionine [cytosol] + phosphate [cytosol]
   Genes: (g.25201.CDS.1522 or g.25201.CDS.556) and (g.25201.CDS.200 or g.25201.CDS.803 or g.25201.CDS.74 or g.25201.CDS.1866 or g.25201.CDS.2124) and unknown gene

103. L-methionine S-oxide transport via ABC system (METSOX1abc)
   ATP [cytosol] + H2O [cytosol] + L-Methionine Sulfoxide [extracellular space] -> ADP [cytosol] + H+ [cytosol] + L-Methionine Sulfoxide [cytosol] + phosphate [cytosol]
   Genes: unknown gene and (g.25201.CDS.74 or g.25201.CDS.1866 or g.25201.CDS.2124 or g.25201.CDS.200 or g.25201.CDS.803) and (g.25201.CDS.556 or g.25201.CDS.1522)

104. L-methionine-S-oxide reductase, reversible (METSOXR1r)
   L-Methionine Sulfoxide + Reduced thioredoxin <-> H2O + L-methionine + Oxidized thioredoxin  (cytosol)
   Genes: g.25201.CDS.2448 or g.25201.CDS.1090 or g.25201.CDS.628

105. L-methionine reversible transport via proton symport (METt2r)
   H+ [extracellular space] + L-methionine [extracellular space] <-> H+ [cytosol] + L-methionine [cytosol]

106. L-methionine R-oxide transport via ABC system (METSOX2abc)
   ATP [cytosol] + H2O [cytosol] + L-methionine-R-sulfoxide [extracellular space] -> ADP [cytosol] + H+ [cytosol] + L-methionine-R-sulfoxide [cytosol] + phosphate [cytosol]
   Genes: unknown gene and (g.25201.CDS.803 or g.25201.CDS.200 or g.25201.CDS.2124 or g.25201.CDS.1866 or g.25201.CDS.74) and (g.25201.CDS.556 or g.25201.CDS.1522)

107. L-methionine transport via ABC system (METabc)
   ATP [cytosol] + H2O [cytosol] + L-methionine [extracellular space] -> ADP [cytosol] + H+ [cytosol] + L-methionine [cytosol] + phosphate [cytosol]
   Genes: unknown gene and (g.25201.CDS.2124 or g.25201.CDS.74 or g.25201.CDS.1866 or g.25201.CDS.200 or g.25201.CDS.803) and (g.25201.CDS.556 or g.25201.CDS.1522)

108. Menaquinone secretion (menaquinone 7) (MK7te)
   Menaquinone 7 [extracellular space] -> Menaquinone 7 [cytosol]
   Genes: unknown gene

109. mannitol transport via PEP:Pyr PTS (MNLpts)
   D-Mannitol [extracellular space] + Phosphoenolpyruvate [cytosol] -> D-Mannitol 1-phosphate [cytosol] + pyruvate [cytosol]
   Genes: g.25201.CDS.1676 and g.25201.CDS.36 and g.25201.CDS.1676 and g.25201.CDS.920 and g.25201.CDS.1267

110. manganese transport in via proton symport (MNt2)
   H+ [extracellular space] + Mn2+ [extracellular space] -> H+ [cytosol] + Mn2+ [cytosol]
   Genes: g.25201.CDS.2382 or g.25201.CDS.1918 or g.25201.CDS.2051 or g.25201.CDS.2129

111. MOPS transport via ABC system (MOPSabc)
   ATP [cytosol] + H2O [cytosol] + 3-(n-Morpholino)Propanesulfonic Acid [extracellular space] -> ADP [cytosol] + H+ [cytosol] + 3-(n-Morpholino)Propanesulfonic Acid [cytosol] + phosphate [cytosol]
   Genes: (g.25201.CDS.1289 or g.25201.CDS.1212) and g.25201.CDS.1986 and g.25201.CDS.1864

112. methanesulfonate transport via ABC system (periplasm) (MSO3abc)
   ATP [cytosol] + H2O [cytosol] + methanesulfonate [extracellular space] -> ADP [cytosol] + H+ [cytosol] + methanesulfonate [cytosol] + phosphate [cytosol]
   Genes: g.25201.CDS.1986 and (g.25201.CDS.1289 or g.25201.CDS.1212) and g.25201.CDS.1864

113. Nicotinic acid transport by proton symport reversible (NACt2r)
   H+ [cytosol] + Nicotinate [cytosol] <-> H+ [extracellular space] + Nicotinate [extracellular space]

114. Sodium Proton Antiporter (H:Na Is 1:1) (NAt3_1)
   H+ [extracellular space] + Sodium [cytosol] <-> H+ [cytosol] + Sodium [extracellular space]
   Genes: (g.25201.CDS.622 or g.25201.CDS.515 or g.25201.CDS.884) or (unknown gene and (g.25201.CDS.622 or g.25201.CDS.884 or g.25201.CDS.515))

115. Transport of Ammonium ion (NH4tb)
   Ammonium [extracellular space] <-> Ammonium [cytosol]
   Genes: g.25201.CDS.1934

116. nitrite transport in via proton symport, reversible (NO2t2r)
   H+ [extracellular space] + Nitrite [extracellular space] <-> H+ [cytosol] + Nitrite [cytosol]
   Genes: g.25201.CDS.1482

117. nitrate transport via ABC system (NO3abc)
   ATP [cytosol] + H2O [cytosol] + Nitrate [extracellular space] -> ADP [cytosol] + H+ [cytosol] + Nitrate [cytosol] + phosphate [cytosol]
   Genes: g.25201.CDS.1503

118. nitrate transport in via proton symport (NO3t2)
   H+ [extracellular space] + Nitrate [extracellular space] -> H+ [cytosol] + Nitrate [cytosol]
   Genes: g.25201.CDS.1482

119. O2 Transport (Diffusion) (O2t)
   O2 [extracellular space] <-> O2 [cytosol]
   Genes: unknown gene

120. Lead (Pb+2) ABC transporter (PBt)
   ATP [cytosol] + H2O [cytosol] + Lead [cytosol] -> ADP [cytosol] + H+ [cytosol] + Lead [extracellular space] + phosphate [cytosol]
   Genes: g.25201.CDS.747 or g.25201.CDS.2274 or g.25201.CDS.1470 or g.25201.CDS.2474 or g.25201.CDS.1138 or g.25201.CDS.674 or g.25201.CDS.2788 or g.25201.CDS.1627 or g.25201.CDS.2733

121. L-phenylalanine reversible transport via proton symport (PHEt2r)
   H+ [extracellular space] + L-phenylalanine [extracellular space] <-> H+ [cytosol] + L-phenylalanine [cytosol]

122. phosphate transport via ABC system (PIabc), EC 3.6.3.27
   ATP [cytosol] + H2O [cytosol] + phosphate [extracellular space] -> ADP [cytosol] + H+ [cytosol] + 2 phosphate [cytosol]
   Genes: g.25201.CDS.1992 and g.25201.CDS.1535 and g.25201.CDS.1678 and (g.25201.CDS.1949 or g.25201.CDS.1388)

123. Pantothenate sodium symporter (PNTOt4)
   Sodium [extracellular space] + (R)-Pantothenate [extracellular space] -> Sodium [cytosol] + (R)-Pantothenate [cytosol]
   Genes: unknown gene

124. propionate transporter, irreversible (PPAt2)
   propionate [cytosol] -> propionate [extracellular space]

125. L-proline transport via ABC system (PROabc)
   ATP [cytosol] + H2O [cytosol] + L-proline [extracellular space] -> ADP [cytosol] + H+ [cytosol] + phosphate [cytosol] + L-proline [cytosol]
   Genes: g.25201.CDS.2125 or g.25201.CDS.2541

126. Putrescine-ABC transport (PTRCabc), EC 3.6.3.31
   ATP [cytosol] + H2O [cytosol] + Putrescine [extracellular space] -> ADP [cytosol] + H+ [cytosol] + phosphate [cytosol] + Putrescine [cytosol]
   Genes: unknown gene and (g.25201.CDS.807 or g.25201.CDS.621) and (g.25201.CDS.486 or g.25201.CDS.400) and (g.25201.CDS.741 or g.25201.CDS.923) and (g.25201.CDS.819 or g.25201.CDS.827) and unknown genes

127. Pyridoxamine transport via ECF transporter (PYDAMabc)
   ATP [cytosol] + H2O [cytosol] + Pyridoxamine [extracellular space] -> ADP [cytosol] + H+ [cytosol] + phosphate [cytosol] + Pyridoxamine [cytosol]

128. Pyridoxine transport via ECF transporter (PYDXNabc)
   ATP [cytosol] + H2O [cytosol] + Pyridoxine [extracellular space] -> ADP [cytosol] + H+ [cytosol] + phosphate [cytosol] + Pyridoxine [cytosol]

129. Pyridoxal transport via ECF transporter (PYDXabc)
   ATP [cytosol] + H2O [cytosol] + Pyridoxal [extracellular space] -> ADP [cytosol] + H+ [cytosol] + phosphate [cytosol] + Pyridoxal [cytosol]

130. riboflavin transport in via proton symport reversible (RIBFLVt2r)
   H+ [extracellular space] + Riboflavin [extracellular space] <-> H+ [cytosol] + Riboflavin [cytosol]
   Genes: g.25201.CDS.886

131. salicin transport via PEP:Pyr PTS (SALCpts)
   Phosphoenolpyruvate [cytosol] + Salicin [extracellular space] -> pyruvate [cytosol] + Salicin 6-phosphate [cytosol]
   Genes: g.25201.CDS.1824 and g.25201.CDS.920 and g.25201.CDS.36 and g.25201.CDS.1824 and g.25201.CDS.1824

132. D sorbitol transport via PEPPyr PTS (SBTpts)
   Phosphoenolpyruvate [cytosol] + D-glucitol [extracellular space] -> pyruvate [cytosol] + D-Sorbitol 6-phosphate [cytosol]
   Genes: g.25201.CDS.36 and (g.25201.CDS.2214 or g.25201.CDS.2175) and (g.25201.CDS.2062 or g.25201.CDS.2460) and g.25201.CDS.920 and (g.25201.CDS.2099 or g.25201.CDS.2165)

133. L-serine reversible transport via proton symport (SERt2r)
   H+ [extracellular space] + L-serine [extracellular space] <-> H+ [cytosol] + L-serine [cytosol]
   Genes: (g.25201.CDS.2589 or g.25201.CDS.1608) or g.25201.CDS.2277

134. Siroheme transport via ABC system (SHEMEabc)
   ATP [cytosol] + H2O [cytosol] + Siroheme [extracellular space] -> ADP [cytosol] + H+ [cytosol] + phosphate [cytosol] + Siroheme [cytosol]

135. sulfate transport in via proton symport (SO4t2)
   H+ [extracellular space] + sulfate [extracellular space] <-> H+ [cytosol] + sulfate [cytosol]

136. spermidine transport via ABC system (SPMDabc), EC 3.6.3.31
   ATP [cytosol] + H2O [cytosol] + Spermidine [extracellular space] -> ADP [cytosol] + H+ [cytosol] + phosphate [cytosol] + Spermidine [cytosol]
   Genes: unknown gene and (g.25201.CDS.741 or g.25201.CDS.923) and (g.25201.CDS.486 or g.25201.CDS.400) and (g.25201.CDS.807 or g.25201.CDS.621) and (g.25201.CDS.827 or g.25201.CDS.819) and unknown genes

137. stachyose transport via ABC system (import) (STYSabc)
   ATP [cytosol] + H2O [cytosol] + Stachyose [extracellular space] -> ADP [cytosol] + H+ [cytosol] + phosphate [cytosol] + Stachyose [cytosol]

138. succinate transport via proton symport (SUCCt2r)
   H+ [extracellular space] + Succinate [extracellular space] <-> H+ [cytosol] + Succinate [cytosol]

139. sucrose transport via PEP:Pyr PTS (SUCpts)
   Phosphoenolpyruvate [cytosol] + Sucrose [extracellular space] -> pyruvate [cytosol] + Sucrose 6-phosphate [cytosol]
   Genes: g.25201.CDS.36 and (g.25201.CDS.1692 or g.25201.CDS.1192) and g.25201.CDS.920 and (g.25201.CDS.1692 or g.25201.CDS.1192)

140. sulfoacetate transport via ABC system (SULFACabc)
   ATP [cytosol] + H2O [cytosol] + sulfoacetate [extracellular space] -> ADP [cytosol] + H+ [cytosol] + phosphate [cytosol] + sulfoacetate [cytosol]
   Genes: g.25201.CDS.1986 and (g.25201.CDS.1212 or g.25201.CDS.1289) and g.25201.CDS.1864

141. sulfate transport via ABC system (SULabc), EC 3.6.3.25
   ATP [cytosol] + H2O [cytosol] + sulfate [extracellular space] -> ADP [cytosol] + H+ [cytosol] + phosphate [cytosol] + sulfate [cytosol]
   Genes: g.25201.CDS.705 and g.25201.CDS.73 and g.25201.CDS.209 and g.25201.CDS.581

142. taurine transport via ABC system (TAURabc), EC 3.6.3.36
   ATP [cytosol] + H2O [cytosol] + Taurine [extracellular space] -> ADP [cytosol] + H+ [cytosol] + phosphate [cytosol] + Taurine [cytosol]
   Genes: (g.25201.CDS.1864 and (g.25201.CDS.1212 or g.25201.CDS.1289) and g.25201.CDS.1986) or g.25201.CDS.1503

143. Thiamine Transport in via Proton Antiport (THMt3)
   H+ [cytosol] + Thiamin [extracellular space] <-> H+ [extracellular space] + Thiamin [cytosol]
   Genes: unknown gene

144. L-threonine reversible transport via proton symport (THRt2r)
   H+ [extracellular space] + L-threonine [extracellular space] <-> H+ [cytosol] + L-threonine [cytosol]

145. trehalose transport via PEP:Pyr PTS (TREpts), EC 2.7.1.69
   Phosphoenolpyruvate [cytosol] + Trehalose [extracellular space] -> pyruvate [cytosol] + alpha,alpha-Trehalose 6-phosphate [cytosol]
   Genes: unknown gene and g.25201.CDS.36 and g.25201.CDS.920 and unknown gene

146. thiosulfate transport via ABC system (TSULabc), EC 3.6.3.25
   ATP [cytosol] + H2O [cytosol] + thiosulfate(2-) [extracellular space] -> ADP [cytosol] + H+ [cytosol] + phosphate [cytosol] + thiosulfate(2-) [cytosol]
   Genes: g.25201.CDS.705 or g.25201.CDS.209

147. L-tyrosine reversible transport via proton symport (TYRt2r)
   H+ [extracellular space] + L-tyrosine [extracellular space] <-> H+ [cytosol] + L-tyrosine [cytosol]

148. uracil transport in via proton symport reversible (URAt2r)
   H+ [extracellular space] + uracil [extracellular space] <-> H+ [cytosol] + uracil [cytosol]
   Genes: g.25201.CDS.1029

149. L-valine transport via ABC system (VALabc)
   ATP [cytosol] + H2O [cytosol] + L-valine [extracellular space] -> ADP [cytosol] + H+ [cytosol] + phosphate [cytosol] + L-valine [cytosol]
   Genes: g.25201.CDS.82 or g.25201.CDS.699 or g.25201.CDS.816 or g.25201.CDS.659 or g.25201.CDS.490

150. L-valine reversible transport via proton symport (VALt2r)
   H+ [extracellular space] + L-valine [extracellular space] <-> H+ [cytosol] + L-valine [cytosol]
   Genes: g.25201.CDS.145 or g.25201.CDS.1337

151. D-Xylose Reversible Transport (XYLt)
   aldehydo-D-xylose [extracellular space] <-> aldehydo-D-xylose [cytosol]
   Genes: g.25201.CDS.2236

152. Major Facilitator (Mfs) Tcdb:2.A.18.6.3 (r1144)
   L-glutamate(1-) [extracellular space] + Sodium [extracellular space] -> L-glutamate(1-) [cytosol] + Sodium [cytosol]
   Genes: g.25201.CDS.2287

153. Major Facilitator(MFS) TCDB:2.A.1.14.6 (r2137)
   Chloride [extracellular space] <-> Chloride [cytosol]
   Genes: unknown gene

154. cobalt transport in/out via permease (no H+) (COBALTt5)
   Co2+ [cytosol] <-> Co2+ [extracellular space]
   Genes: g.25201.CDS.2016 or g.25201.CDS.300

155. Cobalt transport via ABC system (Coabc)
   ATP [cytosol] + Co2+ [extracellular space] + H2O [cytosol] -> ADP [cytosol] + Co2+ [cytosol] + H+ [cytosol] + phosphate [cytosol]

156. Copper transport via ABC system (Cuabc), EC 3.6.3.4
   ATP [cytosol] + Cu2+ [extracellular space] + H2O [cytosol] -> ADP [cytosol] + Cu2+ [cytosol] + H+ [cytosol] + phosphate [cytosol]
   Genes: g.25201.CDS.2274 or g.25201.CDS.747 or g.25201.CDS.1470 or g.25201.CDS.674 or g.25201.CDS.1138 or g.25201.CDS.2474 or g.25201.CDS.2788 or g.25201.CDS.1627 or g.25201.CDS.2733

157. Copper export via ATPase (Cut1), EC 3.6.3, 3.6.3.4
   ATP [cytosol] + Cu2+ [cytosol] + H2O [cytosol] -> ADP [cytosol] + Cu2+ [extracellular space] + H+ [cytosol] + phosphate [cytosol]
   Genes: g.25201.CDS.2274 or g.25201.CDS.747 or g.25201.CDS.1470 or g.25201.CDS.1627 or g.25201.CDS.2733 or g.25201.CDS.1138 or g.25201.CDS.2474 or g.25201.CDS.674 or g.25201.CDS.2788

158. magnesium transport via ABC system (MG2abc), EC 3.6.3.2
   ATP [cytosol] + H2O [cytosol] + magnesium [extracellular space] -> ADP [cytosol] + H+ [cytosol] + magnesium [cytosol] + phosphate [cytosol]
   Genes: unknown gene

159. magnesium transport in/out via permease (no H+) (MGt5)
   magnesium [cytosol] <-> magnesium [extracellular space]
   Genes: g.25201.CDS.300 or g.25201.CDS.2016